AGORA2 Campylobacter jejuni subsp jejuni CF93 6: Inositol phosphate metabolism
Organism: Campylobacter jejuni subsp jejuni CF93 6
5 reactions and 6 genes.

1. 1-Phosphatidyl-1D-Myo-Inositol-3, 4-Bisphosphate 4-Phosphohydrolase (HMR_6549), EC 3.1.3.66
   H2O + 1-phosphatidyl-1D-myo-inositol 3,4-bisphosphate(5-) => 1-phosphatidyl-1D-myo-inositol 3-phosphate(3-) + phosphate  (cytosol)
   Genes: CJJCF936_RS06880

2. Inositol-1, 4, 5-Trisphosphate 3-Kinase (MI145PK)
   ATP + 1D-myo-inositol 1,4,5-trisphosphate(6-) => ADP + H+ + 1D-myo-inositol 1,3,4,5-tetrakisphosphate(8-)  (cytosol)
   Genes: WP_002852582.1 or CJJCF936_RS02310

3. Inositol-3, 4-Bisphosphate 4-Phosphatase (MI34PP), EC 3.1.3.66
   H2O + 1D-myo-Inositol 3,4-bisphosphate => 1D-myo-inositol 3-phosphate(2-) + phosphate  (cytosol)
   Genes: CJJCF936_RS06880

4. myo-Inositol-hexakisphosphate 6-phosphohydrolase (MINOHPPH)
   H2O + myo-inositol hexakisphosphate(12-) <=> myo-inositol 1,3,4,5,6-pentakisphosphate(10-) + phosphate  (cytosol)
   Genes: CJJCF936_RS04545 or CJJCF936_RS04470

5. ATP:1-phosphatidyl-1D-myo-inositol-4-phosphate 5-phosphotransferase (PMIPPT)
   ATP + 1-phosphatidyl-1D-myo-inositol 4-phosphate(3-) <=> ADP + H+ + phosphatidylinositol 4,5-bisphosphate  (cytosol)
   Genes: WP_002858728.1